Organism: Rattus norvegicus
Category: Metabolic

Description:
A triglyceride (TG, triacylglycerol, TAG, or triacylglyceride) is an ester derived from glycerol and three fatty acids. Triglycerides are the main constituents of body fat in humans and other animals, as well as vegetable fat. They are also present in the blood to enable the bidirectional transference of adipose fat and blood glucose from the liver, and are a major component of human skin oils (Wikipedia). De novo biosynthesis of triglycerides is also known as the phosphatidic acid pathway, and it is mainly associated with the liver and adipose tissue. All membrane-localized enzymes are coloured dark green in the image. First, dihydroxyacetone phosphate (or glycerone phosphate) from glycolysis is used by the cytosolic enzyme glycerol-3-phosphate dehydrogenase [NAD(+)] to synthesize sn-glycerol 3-phosphate. Second, the mitochondrial outer membrane enzyme glycerol-3-phosphate acyltransferase esterifies an acyl-group to the sn-1 position of sn-glycerol 3-phosphate to form 1-acyl-sn-glycerol 3-phosphate (lysophosphatidic acid or LPA). The next three steps are localized to the endoplasmic reticulum membrane. The enzyme 1-acyl-sn-glycerol-3-phosphate acyltransferase converts LPA into phosphatidic acid (1,2-diacyl-sn-glycerol 3-phosphate) by esterifying an acyl-group to the sn-2 position of the glycerol backbone. Next, magnesium-dependent phosphatidate phosphatase catalyzes the conversion of phosphatidic acid into diacylglycerol. Last, the enzyme diacylglycerol O-acyltransferase synthesizes triacylglycerol from diacylglycerol and a fatty acyl-CoA.

Proteins:
Glycerol-3-phosphate dehydrogenase [NAD(+)] (Gpd1l, D3ZAP9); Glycerol-3-phosphate acyltransferase 2, mitochondrial (Gpat2, D3ZI76); 1-acylglycerol-3-phosphate O-acyltransferase 1; Lipin 2; Diacylglycerol O-acyltransferase 1 (Dgat1, Q9ERM3)

Metabolites:
Arachidonyl-CoA; Clupanodonoyl-CoA; Coenzyme A; DG(20:2(11Z,14Z)/20:4(5Z,8Z,11Z,14Z)/0:0); Dihydroxyacetone phosphate; Eicosadienoyl-CoA; Glycerol 3-phosphate; Hydrogen Ion; LPA(20:2(11Z,14Z)/0:0); NAD; NADH; PA(20:2(11Z,14Z)/20:4(5Z,8Z,11Z,14Z)); Phosphate; TG(20:2(11Z,14Z)/20:4(5Z,8Z,11Z,14Z)/22:5(7Z,10Z,13Z,16Z,19Z)); Water

Reactions and transport:
1. NADH + Dihydroxyacetone phosphate + Hydrogen Ion => NAD + Glycerol 3-phosphate; catalysed by Glycerol-3-phosphate dehydrogenase [NAD(+)], cytoplasmic (Gpd1l)
2. Eicosadienoyl-CoA + Glycerol 3-phosphate => Coenzyme A + LPA(20:2(11Z,14Z)/0:0); catalysed by Glycerol-3-phosphate acyltransferase 2, mitochondrial (Gpat2)
3. Transport: LPA(20:2(11Z,14Z)/0:0) [Mitochondrial Outer Membrane] => LPA(20:2(11Z,14Z)/0:0) [Endoplasmic Reticulum Membrane]
4. Arachidonyl-CoA + LPA(20:2(11Z,14Z)/0:0) => Coenzyme A + PA(20:2(11Z,14Z)/20:4(5Z,8Z,11Z,14Z)); catalysed by 1-acylglycerol-3-phosphate O-acyltransferase 1
5. Water + PA(20:2(11Z,14Z)/20:4(5Z,8Z,11Z,14Z)) => DG(20:2(11Z,14Z)/20:4(5Z,8Z,11Z,14Z)/0:0) + Phosphate; catalysed by Lipin 2
6. Clupanodonoyl-CoA + DG(20:2(11Z,14Z)/20:4(5Z,8Z,11Z,14Z)/0:0) => Coenzyme A + TG(20:2(11Z,14Z)/20:4(5Z,8Z,11Z,14Z)/22:5(7Z,10Z,13Z,16Z,19Z)); catalysed by Diacylglycerol O-acyltransferase (Dgat1)

Linked pathways:
Glycolysis via Dihydroxyacetone phosphate

Pathway: De Novo Triacylglycerol Biosynthesis TG(20:2(11Z,14Z)/20:4(5Z,8Z,11Z,14Z)/22:5(7Z,10Z,13Z,16Z,19Z)) (SMP0091795, PW092816)